Streptomycin biosynthesis in Oligella urethralis
Subsystem of 90245.4 (emmamglass/Bacterial_Pathogens_GENRE_Database), a genome-scale metabolic model of Oligella urethralis. It holds 4 reactions and 5 genes.
The model file names no subsystems; reactions are grouped by the subsystem or pathway that their identifiers have in BiGG, VMH, KEGG or MetaCyc, so a group may be only a fragment of its pathway.
Gene identifiers with a prefix, such as our:CEQ07_00405, appear to be sequence matches in KEGG and can belong to other species.

1. Dtdp-Glucose 4,6-Dehydratase, EC 4.2.1.46
   dTDPglucose → H2O + dTDP-4-oxo-6-deoxy-D-glucose  (cytosol)
   Genes: our:CEQ07_00405

2. dTDP-4-dehydro-6-deoxy-D-glucose 3,5-epimerase, EC 5.1.3.13
   dTDP-4-oxo-6-deoxy-D-glucose ⇌ dTDP-4-oxo-L-rhamnose  (cytosol)
   Genes: our:CEQ07_00410

3. Dtdp-4-Dehydrorhamnose Reductase, EC 1.1.1.133
   NADPH + H+ + dTDP-4-oxo-L-rhamnose ⇌ dTDP-rhamnose + NADP  (cytosol)
   Genes: our:CEQ07_00385

4. Myo-Inositol-1(Or 4)-Monophosphatase, EC 3.1.3.25
   Inositol 3-phosphate + H2O → Phosphate + L-Inositol  (cytosol)
   Genes: our:CEQ07_07770 or our:CEQ07_02355

Genes: our:CEQ07_00410, our:CEQ07_00385, our:CEQ07_00405, our:CEQ07_07770, our:CEQ07_02355